SRR22360822_bin.23 (ParkinsonLab/Chicken_microbiome): cob(II)yrinate a,c-diamide biosynthesis I (early cobalt insertion)
Organism: an organism or community that the file does not name
5 reactions and 3 genes.

1. S-Adenosyl-L-methionine:uroporphyrin-III C-methyltransferase, EC 2.1.1.107
   2 S-Adenosyl-L-methionine + UroporphyrinogenIII <=> H+ + 2 S-Adenosyl-homocysteine + Precorrin 2  (cytosol)
   Genes: k141_128938_9293_7926
   KEGG R03194; MetaNetX MNXR105137

2. S-adenosyl-L-methionine:uroporphyrinogen-III C-methyltransferase, EC 2.1.1.107
   S-Adenosyl-L-methionine + UroporphyrinogenIII <=> H+ + S-Adenosyl-homocysteine + Precorrin 1  (cytosol)
   Genes: k141_128938_9293_7926
   KEGG R07237; MetaNetX MNXR110922

3. S-adenosyl-L-methionine:precorrin-1 C-methyltransferase, EC 2.1.1.107
   S-Adenosyl-L-methionine + Precorrin 1 <=> S-Adenosyl-homocysteine + Precorrin 2  (cytosol)
   Genes: k141_128938_9293_7926
   KEGG R07238; MetaNetX MNXR110923

4. S-adenosyl-L-methionine:cobalt-precorrin-5B (C1)-methyltransferase, EC 2.1.1.195
   S-Adenosyl-L-methionine + Cobalt-precorrin 5B <=> S-Adenosyl-homocysteine + Cobalt-precorrin 6  (cytosol)
   Genes: k141_82032_10774_11892
   KEGG R07773; MetaNetX MNXR96835

5. cobyrinate:L-glutamine amido-ligase (ADP-forming), EC 6.3.5.11
   2 H2O + 2 ATP + 2 L-Glutamine + Cobyrinate => 2 Phosphate + 2 H+ + 2 ADP + 2 L-Glutamate + Cob(II)yrinate diamide  (cytosol)
   Genes: k141_87697_1463_138